Transport, Inner Membrane in an organism or community that the file does not name
Subsystem of bin12.fa_assembly.RAST.mdl (vicru93/Community-scale-metabolic-modelling-in-AD), a genome-scale metabolic model of an organism or community that the file does not name. It holds 5 reactions and 10 genes.
The model file names no subsystems; reactions are grouped by the subsystem or pathway that their identifiers have in BiGG, VMH, KEGG or MetaCyc, so a group may be only a fragment of its pathway.

1. Na+/Proline-L symporter (rxn05221_c0)
   L-Proline [extracellular space] + Na+ [extracellular space] <-> L-Proline [cytosol] + Na+ [cytosol]
   Genes: bin12.fa_assembly.RAST.CDS.968 and bin12.fa_assembly.RAST.CDS.968_mRNA and bin12.fa_assembly.RAST.CDS.1193 and bin12.fa_assembly.RAST.CDS.1047 and bin12.fa_assembly.RAST.CDS.1193_mRNA and bin12.fa_assembly.RAST.CDS.1047_mRNA
   MetaNetX MNXR103197

2. spermidine transport via ABC system (rxn05175_c0), EC 3.6.3.31
   H2O [cytosol] + ATP [cytosol] + Spermidine [extracellular space] -> ADP [cytosol] + Phosphate [cytosol] + H+ [cytosol] + Spermidine [cytosol]
   Genes: bin12.fa_assembly.RAST.CDS.677 and bin12.fa_assembly.RAST.CDS.677_mRNA
   MetaNetX MNXR104494

3. putrescine transport via ABC system (rxn05163_c0), EC 3.6.3.31
   H2O [cytosol] + ATP [cytosol] + Putrescine [extracellular space] -> ADP [cytosol] + Phosphate [cytosol] + H+ [cytosol] + Putrescine [cytosol]
   Genes: bin12.fa_assembly.RAST.CDS.677 and bin12.fa_assembly.RAST.CDS.677_mRNA
   MetaNetX MNXR103338

4. formate transport in via proton symport (rxn05559_c0)
   Formate [extracellular space] + H+ [extracellular space] <-> Formate [cytosol] + H+ [cytosol]
   Genes: bin12.fa_assembly.RAST.CDS.2578_mRNA and bin12.fa_assembly.RAST.CDS.2578
   MetaNetX MNXR99621

5. h2s transport (periplasm) (rxn08689_c0)
   H2S [cytosol] <-> H2S [extracellular space]
   MetaNetX MNXR100494

Genes: bin12.fa_assembly.RAST.CDS.968, bin12.fa_assembly.RAST.CDS.968_mRNA, bin12.fa_assembly.RAST.CDS.1193, bin12.fa_assembly.RAST.CDS.1047, bin12.fa_assembly.RAST.CDS.1193_mRNA, bin12.fa_assembly.RAST.CDS.1047_mRNA, bin12.fa_assembly.RAST.CDS.677, bin12.fa_assembly.RAST.CDS.677_mRNA, bin12.fa_assembly.RAST.CDS.2578_mRNA, bin12.fa_assembly.RAST.CDS.2578